Path2Models BMID000000142077: Phenylalanine metabolism
Organism: Clostridium saccharoperbutylacetonicum N1-4(HMT)
8 reactions and 12 genes.
The model assigns no subsystems; reactions are grouped by the KEGG pathway of their KEGG reaction, so a group may be only a fragment of its pathway. Arrows are two-way because the pipeline did not curate directions.

reaction | equation | compartment | EC | gene rule | PMID
MNXR4149_i: Phenethylamine:oxygen oxidoreductase (deaminating) | H2O + dioxygen + phenylethylamine ⇌ NH4(+) + hydrogen peroxide + phenylacetaldehyde | intracellular | 1.4.3.21, 1.4.3.22, 1.4.3.4, 1.4.3.6 | Cspa_c19710 or Cspa_c43710 | -
MNXR7121_i: L-phenylalanine:NAD+ oxidoreductase (deaminating) | H2O + NAD(+) + L-phenylalanine ⇌ H(+) + NADH(2-) + NH4(+) + keto-phenylpyruvate | intracellular | 1.4.1.20, 1.4.1.9 | Cspa_c14220 or Cspa_c15350 or Cspa_c33730 or Cspa_c35220 or Cspa_c45970 | -
MNXR60328_i: (S)-3-hydroxyacyl-CoA:NAD+ oxidoreductase | H(+) + NADH(2-) + 3-oxoadipyl-CoA(5-) ⇌ 3-hydroxyadipyl-CoA + NAD(+) | intracellular | 1.1.1.157, 1.1.1.35 | Cspa_c04370 or Cspa_c20880 or Cspa_c22690 | -
MNXR353_i: acetaldehyde:NAD+ oxidoreductase (CoA-acetylating) | H(+) + NADH(2-) + acetyl-CoA(4-) ⇌ CoA + acetaldehyde + NAD(+) | intracellular | 1.2.1.10 | Cspa_c37180 | -
MNXR10200_i: L-Phenylalanine:oxygen oxidoreductase (deaminating) | H2O + dioxygen + L-phenylalanine ⇌ NH4(+) + keto-phenylpyruvate + hydrogen peroxide | intracellular | 1.4.3.2 | Cspa_c14220 or Cspa_c15350 or Cspa_c33730 or Cspa_c35220 or Cspa_c45970 | -
MNXR32168_i: L-Phenylalanine:2-oxoglutarate aminotransferase | 2-oxoglutarate + L-phenylalanine ⇌ keto-phenylpyruvate + L-glutamate | intracellular | 2.6.1.1, 2.6.1.24, 2.6.1.42, 2.6.1.5, 2.6.1.57, 2.6.1.58, 2.6.1.60, 2.6.1.7, 2.6.1.9 | Cspa_c14220 or Cspa_c15350 or Cspa_c33730 or Cspa_c35220 or Cspa_c45970 | -
MNXR14849_i: D-Phenylalanine:2-oxoglutarate aminotransferase | 2-oxoglutarate + D-phenylalanine zwitterion ⇌ keto-phenylpyruvate + D-glutamate | intracellular | 2.6.1.21 | Cspa_c40100 | -
MNXR8072_i: L-phenylalanine:pyruvate aminotransferase | pyruvate + L-phenylalanine ⇌ keto-phenylpyruvate + L-alanine zwitterion | intracellular | 2.6.1.58 | Cspa_c14220 or Cspa_c15350 or Cspa_c33730 or Cspa_c35220 or Cspa_c45970 | -

Genes: Cspa_c19710, Cspa_c43710, Cspa_c14220, Cspa_c15350, Cspa_c33730, Cspa_c35220, Cspa_c45970, Cspa_c40100, Cspa_c04370, Cspa_c20880, Cspa_c22690, Cspa_c37180